AGORA2 Escherichia coli KTE88: Transport, periplasmatic (part 1 of 5)
Organism: Escherichia coli KTE88
1141 reactions.

1. 1,5-Diaminopentane diffusion extracellular to periplasm
   1,5-Diaminopentane [extracellular space] <-> 1,5-Diaminopentane [periplasm]

2. Lysine/Cadaverine antiporter, periplasmatic
   1,5-Diaminopentane [cytosol] + H+ [periplasm] + L-lysine [periplasm] <-> 1,5-Diaminopentane [periplasm] + H+ [cytosol] + L-lysine [cytosol]

3. L-lysine reversible transport via proton symport, periplasmatic
   H+ [periplasm] + L-lysine [periplasm] <-> H+ [cytosol] + L-lysine [cytosol]

4. L-lysine transport out via proton antiport (cytoplasm to extracellular), periplasmatic
   H+ [periplasm] + L-lysine [cytosol] -> H+ [cytosol] + L-lysine [periplasm]

5. L-lysine diffusion extracellular to periplasm
   L-lysine [extracellular space] <-> L-lysine [periplasm]

6. 1,5-Diaminopentane (cadaverine) export, periplasmatic
   1,5-Diaminopentane [cytosol] -> 1,5-Diaminopentane [periplasm]

7. 1-hydroxy S-ibuprofen-glucuronide diffusion extracellular to periplasm
   1-hydroxy S-ibuprofen-glucuronide [extracellular space] <-> 1-hydroxy S-ibuprofen-glucuronide [periplasm]

8. Glucuronate transport in via proton symport (in),1-hydroxy S-ibuprofen-glucuronide, periplasmatic
   1-hydroxy S-ibuprofen-glucuronide [periplasm] + H+ [periplasm] -> 1-hydroxy S-ibuprofen-glucuronide [cytosol] + H+ [cytosol]

9. beta-glucuronidase reaction product export,1-hydroxy S-ibuprofen, periplasmatic
   1-hydroxy S-ibuprofen [cytosol] -> 1-hydroxy S-ibuprofen [periplasm]

10. 1-hydroxy S-ibuprofen diffusion extracellular to periplasm
   1-hydroxy S-ibuprofen [extracellular space] <-> 1-hydroxy S-ibuprofen [periplasm]

11. 1-OH-midazolam-glucuronide diffusion extracellular to periplasm
   1-OH-midazolam-glucuronide [extracellular space] <-> 1-OH-midazolam-glucuronide [periplasm]

12. Glucuronate transport in via proton symport 1-OH-midazolam-glucuronide, periplasmatic
   1-OH-midazolam-glucuronide [periplasm] + H+ [periplasm] -> 1-OH-midazolam-glucuronide [cytosol] + H+ [cytosol]

13. beta-glucuronidase reaction product export 1-OH-midazolam, periplasmatic
   1-OH-midazolam [cytosol] -> 1-OH-midazolam [periplasm]

14. 1-OH-midazolam diffusion extracellular to periplasm
   1-OH-midazolam [extracellular space] <-> 1-OH-midazolam [periplasm]

15. 2-Dehydro-3-deoxy-D-gluconate diffusion extracellular to periplasm
   2-Dehydro-3-deoxy-D-gluconate [extracellular space] <-> 2-Dehydro-3-deoxy-D-gluconate [periplasm]

16. 2-dehydro-3-deoxy-D-gluconate transport via proton symport, reversible, periplasmatic
   2-Dehydro-3-deoxy-D-gluconate [periplasm] + H+ [periplasm] <-> 2-Dehydro-3-deoxy-D-gluconate [cytosol] + H+ [cytosol]

17. 2-Demethylmenaquinone 8 diffusion extracellular to periplasm
   2-Demethylmenaquinone 8 [extracellular space] <-> 2-Demethylmenaquinone 8 [periplasm]

18. 2-Demethylmenaquinone 8 uptake via ABC transporter, periplasmatic
   2-Demethylmenaquinone 8 [periplasm] + ATP [cytosol] + H2O [cytosol] -> 2-Demethylmenaquinone 8 [cytosol] + ADP [cytosol] + H+ [cytosol] + phosphate [cytosol]

19. 2-hydroxy-atorvastatin-acyl-glucuronide diffusion extracellular to periplasm
   2-hydroxy-atorvastatin-acyl-glucuronide [extracellular space] <-> 2-hydroxy-atorvastatin-acyl-glucuronide [periplasm]

20. Glucuronate transport in via proton symport 2-hydroxy-atorvastatin-acyl-glucuronide, periplasmatic
   2-hydroxy-atorvastatin-acyl-glucuronide [periplasm] + H+ [periplasm] -> 2-hydroxy-atorvastatin-acyl-glucuronide [cytosol] + H+ [cytosol]

21. beta-glucuronidase reaction product export 2-hydroxy-atorvastatin-acid / ortho-hydroxy-atorvastatin acid, periplasmatic
   2-hydroxy-atorvastatin-acid / ortho-hydroxy-atorvastatin acid [cytosol] -> 2-hydroxy-atorvastatin-acid / ortho-hydroxy-atorvastatin acid [periplasm]

22. 2-hydroxy-atorvastatin-acid / ortho-hydroxy-atorvastatin acid diffusion extracellular to periplasm
   2-hydroxy-atorvastatin-acid / ortho-hydroxy-atorvastatin acid [extracellular space] <-> 2-hydroxy-atorvastatin-acid / ortho-hydroxy-atorvastatin acid [periplasm]

23. 2-hydroxy-atorvastatin-lactone-glucuronide diffusion extracellular to periplasm
   2-hydroxy-atorvastatin-lactone-glucuronide [extracellular space] <-> 2-hydroxy-atorvastatin-lactone-glucuronide [periplasm]

24. Glucuronate transport in via proton symport 2-hydroxy-atorvastatin-lactone-glucuronide, periplasmatic
   2-hydroxy-atorvastatin-lactone-glucuronide [periplasm] + H+ [periplasm] -> 2-hydroxy-atorvastatin-lactone-glucuronide [cytosol] + H+ [cytosol]

25. beta-glucuronidase reaction product export 2-hydroxy-atorvastatin-lactone / ortho-hydroxy-atorvastatin lactone, periplasmatic
   2-hydroxy-atorvastatin-lactone / ortho-hydroxy-atorvastatin lactone [cytosol] -> 2-hydroxy-atorvastatin-lactone / ortho-hydroxy-atorvastatin lactone [periplasm]

26. 2-hydroxy-atorvastatin-lactone / ortho-hydroxy-atorvastatin lactone diffusion extracellular to periplasm
   2-hydroxy-atorvastatin-lactone / ortho-hydroxy-atorvastatin lactone [extracellular space] <-> 2-hydroxy-atorvastatin-lactone / ortho-hydroxy-atorvastatin lactone [periplasm]

27. 2-hydroxy S-ibuprofen-glucuronide diffusion extracellular to periplasm
   2-hydroxy S-ibuprofen-glucuronide [extracellular space] <-> 2-hydroxy S-ibuprofen-glucuronide [periplasm]

28. Glucuronate transport in via proton symport (in),2-hydroxy S-ibuprofen-glucuronide, periplasmatic
   2-hydroxy S-ibuprofen-glucuronide [periplasm] + H+ [periplasm] -> 2-hydroxy S-ibuprofen-glucuronide [cytosol] + H+ [cytosol]

29. beta-glucuronidase reaction product export,2-hydroxy-S-ibuprofen, periplasmatic
   2-hydroxy-S-ibuprofen [cytosol] -> 2-hydroxy-S-ibuprofen [periplasm]

30. 2-hydroxy-S-ibuprofen diffusion extracellular to periplasm
   2-hydroxy-S-ibuprofen [extracellular space] <-> 2-hydroxy-S-ibuprofen [periplasm]

31. 2-Hydroxyphenylacetate diffusion extracellular to periplasm
   2-Hydroxyphenylacetate [extracellular space] <-> 2-Hydroxyphenylacetate [periplasm]

32. 2-Hydroxyphenylacetate transport in via proton symport reversible, periplasmatic
   2-Hydroxyphenylacetate [periplasm] + H+ [periplasm] <-> 2-Hydroxyphenylacetate [cytosol] + H+ [cytosol]

33. 2-Oxobutanoate diffusion extracellular to periplasm
   2-Oxobutanoate [extracellular space] <-> 2-Oxobutanoate [periplasm]

34. 2-Oxobutanoate transport via proton symport, reversible, periplasmatic
   2-Oxobutanoate [periplasm] + H+ [periplasm] <-> 2-Oxobutanoate [cytosol] + H+ [cytosol]

35. 2-Hydroxy Carbamazepine Glucuronide diffusion extracellular to periplasm
   2-Hydroxy Carbamazepine Glucuronide [extracellular space] <-> 2-Hydroxy Carbamazepine Glucuronide [periplasm]

36. Glucuronate transport in via proton symport 2-Hydroxy Carbamazepine Glucuronide, periplasmatic
   2-Hydroxy Carbamazepine Glucuronide [periplasm] + H+ [periplasm] -> 2-Hydroxy Carbamazepine Glucuronide [cytosol] + H+ [cytosol]

37. beta-glucuronidase reaction product export 2-Hydroxycarbamazepine, periplasmatic
   2-Hydroxycarbamazepine [cytosol] -> 2-Hydroxycarbamazepine [periplasm]

38. 2-Hydroxycarbamazepine diffusion extracellular to periplasm
   2-Hydroxycarbamazepine [extracellular space] <-> 2-Hydroxycarbamazepine [periplasm]

39. 2-Hydroxymetronidazole Glucuronide diffusion extracellular to periplasm
   2-Hydroxymetronidazole Glucuronide [extracellular space] <-> 2-Hydroxymetronidazole Glucuronide [periplasm]

40. Glucuronate transport in via proton symport 2-Hydroxymetronidazole Glucuronide, periplasmatic
   2-Hydroxymetronidazole Glucuronide [periplasm] + H+ [periplasm] -> 2-Hydroxymetronidazole Glucuronide [cytosol] + H+ [cytosol]

41. beta-glucuronidase reaction product export 2-Hydroxymetronidazole, periplasmatic
   2-Hydroxymetronidazole [cytosol] -> 2-Hydroxymetronidazole [periplasm]

42. 2-Hydroxymetronidazole diffusion extracellular to periplasm
   2-Hydroxymetronidazole [extracellular space] <-> 2-Hydroxymetronidazole [periplasm]

43. 3-hydroxy S-ibuprofen-glucuronide diffusion extracellular to periplasm
   3-hydroxy S-ibuprofen-glucuronide [extracellular space] <-> 3-hydroxy S-ibuprofen-glucuronide [periplasm]

44. Glucuronate transport in via proton symport (in),3-hydroxy S-ibuprofen-glucuronide, periplasmatic
   3-hydroxy S-ibuprofen-glucuronide [periplasm] + H+ [periplasm] -> 3-hydroxy S-ibuprofen-glucuronide [cytosol] + H+ [cytosol]

45. beta-glucuronidase reaction product export,3-hydroxy S-ibuprofen, periplasmatic
   3-hydroxy S-ibuprofen [cytosol] -> 3-hydroxy S-ibuprofen [periplasm]

46. 3-hydroxy S-ibuprofen diffusion extracellular to periplasm
   3-hydroxy S-ibuprofen [extracellular space] <-> 3-hydroxy S-ibuprofen [periplasm]

47. beta-glucuronidase reaction product export 3-methoxy-acetaminophen, periplasmatic
   3-methoxy-acetaminophen [cytosol] -> 3-methoxy-acetaminophen [periplasm]

48. 3-methoxy-acetaminophen diffusion extracellular to periplasm
   3-methoxy-acetaminophen [extracellular space] <-> 3-methoxy-acetaminophen [periplasm]

49. 3-Hydroxy Carbamazepine Glucuronide diffusion extracellular to periplasm
   3-Hydroxy Carbamazepine Glucuronide [extracellular space] <-> 3-Hydroxy Carbamazepine Glucuronide [periplasm]

50. Glucuronate transport in via proton symport 3-Hydroxy Carbamazepine Glucuronide, periplasmatic
   3-Hydroxy Carbamazepine Glucuronide [periplasm] + H+ [periplasm] -> 3-Hydroxy Carbamazepine Glucuronide [cytosol] + H+ [cytosol]

51. beta-glucuronidase reaction product export 3-Hydroxycarbamazepine, periplasmatic
   3-Hydroxycarbamazepine [cytosol] -> 3-Hydroxycarbamazepine [periplasm]

52. 3-Hydroxycarbamazepine diffusion extracellular to periplasm
   3-Hydroxycarbamazepine [extracellular space] <-> 3-Hydroxycarbamazepine [periplasm]

53. 3-Hydroxydesloratadine Glucuronide diffusion extracellular to periplasm
   3-Hydroxydesloratadine Glucuronide [extracellular space] <-> 3-Hydroxydesloratadine Glucuronide [periplasm]

54. Glucuronate transport in via proton symport 3-Hydroxydesloratadine Glucuronide, periplasmatic
   3-Hydroxydesloratadine Glucuronide [periplasm] + H+ [periplasm] -> 3-Hydroxydesloratadine Glucuronide [cytosol] + H+ [cytosol]

55. beta-glucuronidase reaction product export 3-Hydroxydesloratadine, periplasmatic
   3-Hydroxydesloratadine [cytosol] -> 3-Hydroxydesloratadine [periplasm]

56. 3-Hydroxydesloratadine diffusion extracellular to periplasm
   3-Hydroxydesloratadine [extracellular space] <-> 3-Hydroxydesloratadine [periplasm]

57. 3-Hydroxy N-Desethylamiodarone Glucuronide (3-Hydroxy_MDEA_Glc) (M15) diffusion extracellular to periplasm
   3-Hydroxy N-Desethylamiodarone Glucuronide (3-Hydroxy_MDEA_Glc) (M15) [extracellular space] <-> 3-Hydroxy N-Desethylamiodarone Glucuronide (3-Hydroxy_MDEA_Glc) (M15) [periplasm]

58. Glucuronate transport in via proton symport 3-Hydroxy N-Desethylamiodarone Glucuronide (3-Hydroxy_MDEA_Glc) (M15), periplasmatic
   3-Hydroxy N-Desethylamiodarone Glucuronide (3-Hydroxy_MDEA_Glc) (M15) [periplasm] + H+ [periplasm] -> 3-Hydroxy N-Desethylamiodarone Glucuronide (3-Hydroxy_MDEA_Glc) (M15) [cytosol] + H+ [cytosol]

59. beta-glucuronidase reaction product export 3-Hydroxy N-Desethylamiodarone (3-Hydroxy_MDEA) (M8), periplasmatic
   3-Hydroxy N-Desethylamiodarone (3-Hydroxy_MDEA) (M8) [cytosol] -> 3-Hydroxy N-Desethylamiodarone (3-Hydroxy_MDEA) (M8) [periplasm]

60. 3-Hydroxy N-Desethylamiodarone (3-Hydroxy_MDEA) (M8) diffusion extracellular to periplasm
   3-Hydroxy N-Desethylamiodarone (3-Hydroxy_MDEA) (M8) [extracellular space] <-> 3-Hydroxy N-Desethylamiodarone (3-Hydroxy_MDEA) (M8) [periplasm]

61. 3-Hydroxymorphinan O-Glucuronide diffusion extracellular to periplasm
   3-Hydroxymorphinan O-Glucuronide [extracellular space] <-> 3-Hydroxymorphinan O-Glucuronide [periplasm]

62. Glucuronate transport in via proton symport 3-Hydroxymorphinan O-Glucuronide, periplasmatic
   3-Hydroxymorphinan O-Glucuronide [periplasm] + H+ [periplasm] -> 3-Hydroxymorphinan O-Glucuronide [cytosol] + H+ [cytosol]

63. beta-glucuronidase reaction product export 3-Hydroxymorphinan, periplasmatic
   3-Hydroxymorphinan [cytosol] -> 3-Hydroxymorphinan [periplasm]

64. 3-Hydroxymorphinan diffusion extracellular to periplasm
   3-Hydroxymorphinan [extracellular space] <-> 3-Hydroxymorphinan [periplasm]

65. 4-Aminobutanoate diffusion extracellular to periplasm
   4-Aminobutanoate [extracellular space] <-> 4-Aminobutanoate [periplasm]

66. 4-aminobutyrate reversible transport in via proton symport, irreversible, periplasmatic
   4-Aminobutanoate [periplasm] + H+ [periplasm] -> 4-Aminobutanoate [cytosol] + H+ [cytosol]

67. 4-aminobutyrate/glutamate antiport, periplasmatic
   4-Aminobutanoate [cytosol] + L-glutamate [periplasm] <-> 4-Aminobutanoate [periplasm] + L-glutamate [cytosol]

68. 4-Aminobenzoate diffusion extracellular to periplasm
   4-Aminobenzoate [extracellular space] <-> 4-Aminobenzoate [periplasm]

69. 4-aminobenzoic acid transport via proton symport, periplasmatic
   4-Aminobenzoate [periplasm] + H+ [periplasm] -> 4-Aminobenzoate [cytosol] + H+ [cytosol]

70. 4-Dehydroxytempol 1-O-Glucuronide diffusion extracellular to periplasm
   4-Dehydroxytempol 1-O-Glucuronide [extracellular space] <-> 4-Dehydroxytempol 1-O-Glucuronide [periplasm]

71. Glucuronate transport in via proton symport 4-Dehydroxytempol 1-O-Glucuronide, periplasmatic
   4-Dehydroxytempol 1-O-Glucuronide [periplasm] + H+ [periplasm] -> 4-Dehydroxytempol 1-O-Glucuronide [cytosol] + H+ [cytosol]

72. beta-glucuronidase reaction product export 4-Dehydroxytempol, periplasmatic
   4-Dehydroxytempol [cytosol] -> 4-Dehydroxytempol [periplasm]

73. 4-Dehydroxytempol diffusion extracellular to periplasm
   4-Dehydroxytempol [extracellular space] <-> 4-Dehydroxytempol [periplasm]

74. 4-OH-midazolam-glucuronide diffusion extracellular to periplasm
   4-OH-midazolam-glucuronide [extracellular space] <-> 4-OH-midazolam-glucuronide [periplasm]

75. Glucuronate transport in via proton symport 4-OH-midazolam-glucuronide, periplasmatic
   4-OH-midazolam-glucuronide [periplasm] + H+ [periplasm] -> 4-OH-midazolam-glucuronide [cytosol] + H+ [cytosol]

76. beta-glucuronidase reaction product export 4-OH-midazolam, periplasmatic
   4-OH-midazolam [cytosol] -> 4-OH-midazolam [periplasm]

77. 4-OH-midazolam diffusion extracellular to periplasm
   4-OH-midazolam [extracellular space] <-> 4-OH-midazolam [periplasm]

78. 4-Hydroxydiclofenac Glucuronide diffusion extracellular to periplasm
   4-Hydroxydiclofenac Glucuronide [extracellular space] <-> 4-Hydroxydiclofenac Glucuronide [periplasm]

79. Glucuronate transport in via proton symport 4-Hydroxydiclofenac Glucuronide, periplasmatic
   4-Hydroxydiclofenac Glucuronide [periplasm] + H+ [periplasm] -> 4-Hydroxydiclofenac Glucuronide [cytosol] + H+ [cytosol]

80. beta-glucuronidase reaction product export 4-Hydroxydiclofenac, periplasmatic
   4-Hydroxydiclofenac [cytosol] -> 4-Hydroxydiclofenac [periplasm]

81. 4-Hydroxydiclofenac diffusion extracellular to periplasm
   4-Hydroxydiclofenac [extracellular space] <-> 4-Hydroxydiclofenac [periplasm]

82. 4-Hydroxybenzyl Ketoprofen Glucuronide diffusion extracellular to periplasm
   4-Hydroxybenzyl Ketoprofen Glucuronide [extracellular space] <-> 4-Hydroxybenzyl Ketoprofen Glucuronide [periplasm]

83. Glucuronate transport in via proton symport 4-Hydroxybenzyl Ketoprofen Glucuronide, periplasmatic
   4-Hydroxybenzyl Ketoprofen Glucuronide [periplasm] + H+ [periplasm] -> 4-Hydroxybenzyl Ketoprofen Glucuronide [cytosol] + H+ [cytosol]

84. beta-glucuronidase reaction product export 4-Hydroxybenzyl Ketoprofen, periplasmatic
   4-Hydroxybenzyl Ketoprofen [cytosol] -> 4-Hydroxybenzyl Ketoprofen [periplasm]

85. 4-Hydroxybenzyl Ketoprofen diffusion extracellular to periplasm
   4-Hydroxybenzyl Ketoprofen [extracellular space] <-> 4-Hydroxybenzyl Ketoprofen [periplasm]

86. 4-Hydroxy Levamisole Glucuronide diffusion extracellular to periplasm
   4-Hydroxy Levamisole Glucuronide [extracellular space] <-> 4-Hydroxy Levamisole Glucuronide [periplasm]

87. Glucuronate transport in via proton symport 4-Hydroxy Levamisole Glucuronide, periplasmatic
   4-Hydroxy Levamisole Glucuronide [periplasm] + H+ [periplasm] -> 4-Hydroxy Levamisole Glucuronide [cytosol] + H+ [cytosol]

88. beta-glucuronidase reaction product export 4-Hydroxy Levamisole (M1), periplasmatic
   4-Hydroxy Levamisole (M1) [cytosol] -> 4-Hydroxy Levamisole (M1) [periplasm]

89. 4-Hydroxy Levamisole (M1) diffusion extracellular to periplasm
   4-Hydroxy Levamisole (M1) [extracellular space] <-> 4-Hydroxy Levamisole (M1) [periplasm]

90. 4-Hydroxymethamphetamine Glucuronide diffusion extracellular to periplasm
   4-Hydroxymethamphetamine Glucuronide [extracellular space] <-> 4-Hydroxymethamphetamine Glucuronide [periplasm]

91. Glucuronate transport in via proton symport 4-Hydroxymethamphetamine Glucuronide, periplasmatic
   4-Hydroxymethamphetamine Glucuronide [periplasm] + H+ [periplasm] -> 4-Hydroxymethamphetamine Glucuronide [cytosol] + H+ [cytosol]

92. beta-glucuronidase reaction product export 4-Hydroxymethamphetamine, periplasmatic
   4-Hydroxymethamphetamine [cytosol] -> 4-Hydroxymethamphetamine [periplasm]

93. 4-Hydroxymethamphetamine diffusion extracellular to periplasm
   4-Hydroxymethamphetamine [extracellular space] <-> 4-Hydroxymethamphetamine [periplasm]

94. 4-Hydroxypropranolol Glucuronide diffusion extracellular to periplasm
   4-Hydroxypropranolol Glucuronide [extracellular space] <-> 4-Hydroxypropranolol Glucuronide [periplasm]

95. Glucuronate transport in via proton symport 4-Hydroxypropranolol Glucuronide, periplasmatic
   4-Hydroxypropranolol Glucuronide [periplasm] + H+ [periplasm] -> 4-Hydroxypropranolol Glucuronide [cytosol] + H+ [cytosol]

96. beta-glucuronidase reaction product export 4-Hydroxypropanolol, periplasmatic
   4-Hydroxypropanolol [cytosol] -> 4-Hydroxypropanolol [periplasm]

97. 4-Hydroxypropanolol diffusion extracellular to periplasm
   4-Hydroxypropanolol [extracellular space] <-> 4-Hydroxypropanolol [periplasm]

98. 4-Hydroxy Triazolam Glucuronide diffusion extracellular to periplasm
   4-Hydroxy Triazolam Glucuronide [extracellular space] <-> 4-Hydroxy Triazolam Glucuronide [periplasm]

99. Glucuronate transport in via proton symport 4-Hydroxy Triazolam Glucuronide, periplasmatic
   4-Hydroxy Triazolam Glucuronide [periplasm] + H+ [periplasm] -> 4-Hydroxy Triazolam Glucuronide [cytosol] + H+ [cytosol]

100. beta-glucuronidase reaction product export 4-Hydroxytriazolam, periplasmatic
   4-Hydroxytriazolam [cytosol] -> 4-Hydroxytriazolam [periplasm]

101. 4-Hydroxytriazolam diffusion extracellular to periplasm
   4-Hydroxytriazolam [extracellular space] <-> 4-Hydroxytriazolam [periplasm]

102. 4-Hydroxyvoriconazole Glucuronide diffusion extracellular to periplasm
   4-Hydroxyvoriconazole Glucuronide [extracellular space] <-> 4-Hydroxyvoriconazole Glucuronide [periplasm]

103. Glucuronate transport in via proton symport 4-Hydroxyvoriconazole Glucuronide, periplasmatic
   4-Hydroxyvoriconazole Glucuronide [periplasm] + H+ [periplasm] -> 4-Hydroxyvoriconazole Glucuronide [cytosol] + H+ [cytosol]

104. beta-glucuronidase reaction product export 4-Hydroxyvoriconazole, periplasmatic
   4-Hydroxyvoriconazole [cytosol] -> 4-Hydroxyvoriconazole [periplasm]

105. 4-Hydroxyvoriconazole diffusion extracellular to periplasm
   4-Hydroxyvoriconazole [extracellular space] <-> 4-Hydroxyvoriconazole [periplasm]

106. 5-aminosalicylic acid (Mesalamine) diffusion extracellular to periplasm
   5-Aminosalicylic Acid (Mesalamine) [extracellular space] <-> 5-Aminosalicylic Acid (Mesalamine) [periplasm]

107. 5-aminosalicylic acid permease, periplasmatic
   5-Aminosalicylic Acid (Mesalamine) [periplasm] <-> 5-Aminosalicylic Acid (Mesalamine) [cytosol]

108. 5-Fluorouracil diffusion extracellular to periplasm
   5-Fluorouracil [extracellular space] <-> 5-Fluorouracil [periplasm]

109. 5-Fluorouracil transport via Faciliated Diffusion, periplasmatic
   5-Fluorouracil [periplasm] <-> 5-Fluorouracil [cytosol]

110. 5-Methyltetrahydrofolate diffusion extracellular to periplasm
   5-Methyltetrahydrofolate [extracellular space] <-> 5-Methyltetrahydrofolate [periplasm]

111. 5-hydroxy-fluvastatin-glucuronide diffusion extracellular to periplasm
   5-hydroxy-fluvastatin-glucuronide [extracellular space] <-> 5-hydroxy-fluvastatin-glucuronide [periplasm]

112. Glucuronate transport in via proton symport 5-hydroxy-fluvastatin-glucuronide, periplasmatic
   5-hydroxy-fluvastatin-glucuronide [periplasm] + H+ [periplasm] -> 5-hydroxy-fluvastatin-glucuronide [cytosol] + H+ [cytosol]

113. beta-glucuronidase reaction product export 5-hydroxy-fluvastatin, periplasmatic
   5-hydroxy-fluvastatin [cytosol] -> 5-hydroxy-fluvastatin [periplasm]

114. 5-hydroxy-fluvastatin diffusion extracellular to periplasm
   5-hydroxy-fluvastatin [extracellular space] <-> 5-hydroxy-fluvastatin [periplasm]

115. 5-Hydroxy-Sulfapyridine-O-Glucuronide diffusion extracellular to periplasm
   5-Hydroxy-Sulfapyridine-O-Glucuronide [extracellular space] <-> 5-Hydroxy-Sulfapyridine-O-Glucuronide [periplasm]

116. Glucuronate transport in via proton symport 5-Hydroxy-Sulfapyridine-O-Glucuronide, periplasmatic
   5-Hydroxy-Sulfapyridine-O-Glucuronide [periplasm] + H+ [periplasm] -> 5-Hydroxy-Sulfapyridine-O-Glucuronide [cytosol] + H+ [cytosol]

117. beta-glucuronidase reaction product export 5-Hydroxy-Sulfapyridine, periplasmatic
   5-Hydroxy-Sulfapyridine [cytosol] -> 5-Hydroxy-Sulfapyridine [periplasm]

118. 5-Hydroxy-Sulfapyridine diffusion extracellular to periplasm
   5-Hydroxy-Sulfapyridine [extracellular space] <-> 5-Hydroxy-Sulfapyridine [periplasm]

119. 6-beta-OH-gliclazide-glucuronide diffusion extracellular to periplasm
   6-beta-OH-gliclazide-glucuronide [extracellular space] <-> 6-beta-OH-gliclazide-glucuronide [periplasm]

120. Glucuronate transport in via proton symport 6-beta-OH-gliclazide-glucuronide, periplasmatic
   6-beta-OH-gliclazide-glucuronide [periplasm] + H+ [periplasm] -> 6-beta-OH-gliclazide-glucuronide [cytosol] + H+ [cytosol]

121. beta-glucuronidase reaction product export 6-beta-OH-gliclazide, periplasmatic
   6-beta-OH-gliclazide [cytosol] -> 6-beta-OH-gliclazide [periplasm]

122. 6-beta-OH-gliclazide diffusion extracellular to periplasm
   6-beta-OH-gliclazide [extracellular space] <-> 6-beta-OH-gliclazide [periplasm]

123. 6-hydroxy-fluvastatin-glucuronide diffusion extracellular to periplasm
   6-hydroxy-fluvastatin-glucuronide [extracellular space] <-> 6-hydroxy-fluvastatin-glucuronide [periplasm]

124. Glucuronate transport in via proton symport 6-hydroxy-fluvastatin-glucuronide, periplasmatic
   6-hydroxy-fluvastatin-glucuronide [periplasm] + H+ [periplasm] -> 6-hydroxy-fluvastatin-glucuronide [cytosol] + H+ [cytosol]

125. beta-glucuronidase reaction product export 6-hydroxy-fluvastatin, periplasmatic
   6-hydroxy-fluvastatin [cytosol] -> 6-hydroxy-fluvastatin [periplasm]

126. 6-hydroxy-fluvastatin diffusion extracellular to periplasm
   6-hydroxy-fluvastatin [extracellular space] <-> 6-hydroxy-fluvastatin [periplasm]

127. 7-Aminoclonazepam diffusion extracellular to periplasm
   7-Aminoclonazepam [extracellular space] <-> 7-Aminoclonazepam [periplasm]

128. 7-beta-OH-gliclazide-glucuronide diffusion extracellular to periplasm
   7-beta-OH-gliclazide-glucuronide [extracellular space] <-> 7-beta-OH-gliclazide-glucuronide [periplasm]

129. Glucuronate transport in via proton symport (in),7-beta-OH-gliclazide-glucuronide, periplasmatic
   7-beta-OH-gliclazide-glucuronide [periplasm] + H+ [periplasm] -> 7-beta-OH-gliclazide-glucuronide [cytosol] + H+ [cytosol]

130. beta-glucuronidase reaction product export,7-beta-OH-gliclazide, periplasmatic
   7-beta-OH-gliclazide [cytosol] -> 7-beta-OH-gliclazide [periplasm]

131. 7-beta-OH-gliclazide diffusion extracellular to periplasm
   7-beta-OH-gliclazide [extracellular space] <-> 7-beta-OH-gliclazide [periplasm]

132. 7-Dehydrochenodeoxycholate diffusion extracellular to periplasm
   7-Dehydrochenodeoxycholate [extracellular space] <-> 7-Dehydrochenodeoxycholate [periplasm]

133. 3alpha,12alpha-Dihydroxy-7-oxo-5beta-cholanate diffusion extracellular to periplasm
   3alpha,12alpha-Dihydroxy-7-oxo-5beta-cholanate [extracellular space] <-> 3alpha,12alpha-Dihydroxy-7-oxo-5beta-cholanate [periplasm]

134. Bile acid transport, 7-Dehydrocholate, periplasmatic
   3alpha,12alpha-Dihydroxy-7-oxo-5beta-cholanate [periplasm] + H+ [periplasm] <-> 3alpha,12alpha-Dihydroxy-7-oxo-5beta-cholanate [cytosol] + H+ [cytosol]

135. 7-hydroxy-Efavirenz Glucuronide diffusion extracellular to periplasm
   7-hydroxy-Efavirenz Glucuronide [extracellular space] <-> 7-hydroxy-Efavirenz Glucuronide [periplasm]

136. Glucuronate transport in via proton symport 7-hydroxy-Efavirenz Glucuronide, periplasmatic
   7-hydroxy-Efavirenz Glucuronide [periplasm] + H+ [periplasm] -> 7-hydroxy-Efavirenz Glucuronide [cytosol] + H+ [cytosol]

137. beta-glucuronidase reaction product export 7-hydroxy-Efavirenz, periplasmatic
   7-hydroxy-Efavirenz [cytosol] -> 7-hydroxy-Efavirenz [periplasm]

138. 7-hydroxy-Efavirenz diffusion extracellular to periplasm
   7-hydroxy-Efavirenz [extracellular space] <-> 7-hydroxy-Efavirenz [periplasm]

139. 8,14-Dihydroxyefavirenz Glucuronide diffusion extracellular to periplasm
   8,14-Dihydroxyefavirenz Glucuronide [extracellular space] <-> 8,14-Dihydroxyefavirenz Glucuronide [periplasm]

140. Glucuronate transport in via proton symport 8 14-Dihydroxyefavirenz Glucuronide, periplasmatic
   8,14-Dihydroxyefavirenz Glucuronide [periplasm] + H+ [periplasm] -> 8,14-Dihydroxyefavirenz Glucuronide [cytosol] + H+ [cytosol]

141. beta-glucuronidase reaction product export 8 14-Dihydroxyefavirenz, periplasmatic
   8,14-Dihydroxyefavirenz [cytosol] -> 8,14-Dihydroxyefavirenz [periplasm]

142. 8,14-Dihydroxyefavirenz diffusion extracellular to periplasm
   8,14-Dihydroxyefavirenz [extracellular space] <-> 8,14-Dihydroxyefavirenz [periplasm]

143. 8-hydroxy-Efavirenz Glucuronide diffusion extracellular to periplasm
   8-hydroxy-Efavirenz Glucuronide [extracellular space] <-> 8-hydroxy-Efavirenz Glucuronide [periplasm]

144. Glucuronate transport in via proton symport 8-hydroxy-Efavirenz Glucuronide, periplasmatic
   8-hydroxy-Efavirenz Glucuronide [periplasm] + H+ [periplasm] -> 8-hydroxy-Efavirenz Glucuronide [cytosol] + H+ [cytosol]

145. beta-glucuronidase reaction product export 8-hydroxy-Efavirenz, periplasmatic
   8-hydroxy-Efavirenz [cytosol] -> 8-hydroxy-Efavirenz [periplasm]

146. 8-hydroxy-Efavirenz diffusion extracellular to periplasm
   8-hydroxy-Efavirenz [extracellular space] <-> 8-hydroxy-Efavirenz [periplasm]

147. N-Acetyl-5-Aminosalicylic Acid permease, periplasmatic
   N-Acetyl-5-Aminosalicylic Acid [cytosol] <-> N-Acetyl-5-Aminosalicylic Acid [periplasm]

148. N-Acetyl-5-Aminosalicylic Acid diffusion extracellular to periplasm
   N-Acetyl-5-Aminosalicylic Acid [extracellular space] <-> N-Acetyl-5-Aminosalicylic Acid [periplasm]

149. acetoacetate diffusion extracellular to periplasm
   Acetoacetate [extracellular space] <-> Acetoacetate [periplasm]

150. Acetoacetate Transport via Proton Symport, periplasmatic
   Acetoacetate [periplasm] + H+ [periplasm] <-> Acetoacetate [cytosol] + H+ [cytosol]

151. acetaldehyde diffusion extracellular to periplasm
   Acetaldehyde [extracellular space] <-> Acetaldehyde [periplasm]

152. Acetaldehyde Reversible Transport, periplasmatic
   Acetaldehyde [periplasm] <-> Acetaldehyde [cytosol]

153. N-acetyl-D-glucosamine diffusion extracellular to periplasm
   N-acetyl-D-glucosamine [extracellular space] <-> N-acetyl-D-glucosamine [periplasm]

154. N-Acetyl-D-glucosamine transport via PEP:Pyr PTS, periplasmatic
   N-acetyl-D-glucosamine [periplasm] + Phosphoenolpyruvate [cytosol] -> N-acetyl-D-glucosamine 6-phosphate(2-) [cytosol] + Pyruvate [cytosol]

155. N-Acetylisoniazid permease, periplasmatic
   N-Acetylisoniazid [cytosol] <-> N-Acetylisoniazid [periplasm]

156. N-Acetylisoniazid diffusion extracellular to periplasm
   N-Acetylisoniazid [extracellular space] <-> N-Acetylisoniazid [periplasm]

157. Acetaminophen glucuronide diffusion extracellular to periplasm
   Acetaminophen glucuronide [extracellular space] <-> Acetaminophen glucuronide [periplasm]

158. Glucuronate transport in via proton symport Acetaminophen glucuronide, periplasmatic
   Acetaminophen glucuronide [periplasm] + H+ [periplasm] -> Acetaminophen glucuronide [cytosol] + H+ [cytosol]

159. Acetaminophen Glucuronide diffusion extracellular to periplasm
   Acetaminophen Glucuronide [extracellular space] <-> Acetaminophen Glucuronide [periplasm]

160. Glucuronate transport in via proton symport Acetaminophen Glucuronide, periplasmatic
   Acetaminophen Glucuronide [periplasm] + H+ [periplasm] -> Acetaminophen Glucuronide [cytosol] + H+ [cytosol]

161. beta-glucuronidase reaction product export Acetaminophen, periplasmatic
   acetaminophen/ paracetamol [cytosol] -> acetaminophen/ paracetamol [periplasm]

162. acetaminophen/ paracetamol diffusion extracellular to periplasm
   acetaminophen/ paracetamol [extracellular space] <-> acetaminophen/ paracetamol [periplasm]

163. Acetyl 4-Aminobenzoylglycine Glucuronide diffusion extracellular to periplasm
   Acetyl 4-Aminobenzoylglycine Glucuronide [extracellular space] <-> Acetyl 4-Aminobenzoylglycine Glucuronide [periplasm]

164. Glucuronate transport in via proton symport Acetyl 4-Aminobenzoylglycine Glucuronide, periplasmatic
   Acetyl 4-Aminobenzoylglycine Glucuronide [periplasm] + H+ [periplasm] -> Acetyl 4-Aminobenzoylglycine Glucuronide [cytosol] + H+ [cytosol]

165. beta-glucuronidase reaction product export Acetyl 4-Aminobenzoylglycine, periplasmatic
   Acetyl 4-Aminobenzoylglycine [cytosol] -> Acetyl 4-Aminobenzoylglycine [periplasm]

166. Acetyl 4-Aminobenzoylglycine diffusion extracellular to periplasm
   Acetyl 4-Aminobenzoylglycine [extracellular space] <-> Acetyl 4-Aminobenzoylglycine [periplasm]

167. acetate diffusion extracellular to periplasm
   Acetate [extracellular space] <-> Acetate [periplasm]

168. acetate transporter, periplasmatic
   Acetate [periplasm] <-> Acetate [cytosol]

169. Adenosine diffusion extracellular to periplasm
   Adenosine [extracellular space] <-> Adenosine [periplasm]

170. Adenosine Transport Cnt3, periplasmatic
   Adenosine [periplasm] + H+ [periplasm] <-> Adenosine [cytosol] + H+ [cytosol]

171. Adenosylcobalamin diffusion extracellular to periplasm
   Adenosylcobalamin [extracellular space] <-> Adenosylcobalamin [periplasm]

172. Adenosylcobalamin transport via ABC system, periplasmatic
   Adenosylcobalamin [periplasm] + ATP [cytosol] + H2O [cytosol] -> Adenosylcobalamin [cytosol] + ADP [cytosol] + H+ [cytosol] + phosphate [cytosol]

173. Release of B12 by SIMPle Diffusion, periplasmatic
   Adenosylcobalamin [cytosol] -> Adenosylcobalamin [periplasm]

174. 2-Oxoglutarate diffusion extracellular to periplasm
   2-Oxoglutarate [extracellular space] <-> 2-Oxoglutarate [periplasm]

175. 2-oxoglutarate reversible transport via symport, periplasmatic
   2-Oxoglutarate [periplasm] + H+ [periplasm] <-> 2-Oxoglutarate [cytosol] + H+ [cytosol]

176. L-alanyl-L-aspartate diffusion extracellular to periplasm
   L-alanyl-L-aspartate [extracellular space] <-> L-alanyl-L-aspartate [periplasm]

177. L-alanyl-L-aspartate transport via ABC system, periplasmatic
   L-alanyl-L-aspartate [periplasm] + ATP [cytosol] + H2O [cytosol] -> ADP [cytosol] + L-alanyl-L-aspartate [cytosol] + H+ [cytosol] + phosphate [cytosol]

178. L-alanyl-L-glutamine diffusion extracellular to periplasm
   L-alanyl-L-glutamine [extracellular space] <-> L-alanyl-L-glutamine [periplasm]

179. L-alanyl-L-glutamine transport via ABC system, periplasmatic
   L-alanyl-L-glutamine [periplasm] + ATP [cytosol] + H2O [cytosol] -> ADP [cytosol] + L-alanyl-L-glutamine [cytosol] + H+ [cytosol] + phosphate [cytosol]

180. L-alanyl-L-glutamate diffusion extracellular to periplasm
   L-alanyl-L-glutamate [extracellular space] <-> L-alanyl-L-glutamate [periplasm]

181. L-alanyl-L-glutamate transport via ABC system, periplasmatic
   L-alanyl-L-glutamate [periplasm] + ATP [cytosol] + H2O [cytosol] -> ADP [cytosol] + L-alanyl-L-glutamate [cytosol] + H+ [cytosol] + phosphate [cytosol]

182. L-alanylglycine diffusion extracellular to periplasm
   L-alanylglycine [extracellular space] <-> L-alanylglycine [periplasm]

183. L-alanylglycine transport via ABC system, periplasmatic
   L-alanylglycine [periplasm] + ATP [cytosol] + H2O [cytosol] -> ADP [cytosol] + L-alanylglycine [cytosol] + H+ [cytosol] + phosphate [cytosol]

184. L-alanyl-L-histidine diffusion extracellular to periplasm
   L-alanyl-L-histidine [extracellular space] <-> L-alanyl-L-histidine [periplasm]

185. L-alanyl-L-histidine transport via ABC system, periplasmatic
   L-alanyl-L-histidine [periplasm] + ATP [cytosol] + H2O [cytosol] -> ADP [cytosol] + L-alanyl-L-histidine [cytosol] + H+ [cytosol] + phosphate [cytosol]

186. L-alanyl-L-leucine diffusion extracellular to periplasm
   L-alanyl-L-leucine [extracellular space] <-> L-alanyl-L-leucine [periplasm]

187. L-alanyl-L-leucine transport via ABC system, periplasmatic
   L-alanyl-L-leucine [periplasm] + ATP [cytosol] + H2O [cytosol] -> ADP [cytosol] + L-alanyl-L-leucine [cytosol] + H+ [cytosol] + phosphate [cytosol]

188. L-alanyl-L-threonine diffusion extracellular to periplasm
   L-alanyl-L-threonine [extracellular space] <-> L-alanyl-L-threonine [periplasm]

189. L-alanyl-L-threonine transport via ABC system, periplasmatic
   L-alanyl-L-threonine [periplasm] + ATP [cytosol] + H2O [cytosol] -> ADP [cytosol] + L-alanyl-L-threonine [cytosol] + H+ [cytosol] + phosphate [cytosol]

190. D-alanine diffusion extracellular to periplasm
   D-alanine [extracellular space] <-> D-alanine [periplasm]

191. D-Alanine Transport via Proton Symport, periplasmatic
   D-alanine [periplasm] + H+ [periplasm] <-> D-alanine [cytosol] + H+ [cytosol]

192. L-alanine diffusion extracellular to periplasm
   L-alanine [extracellular space] <-> L-alanine [periplasm]

193. Transport of Alanine via Pat4, periplasmatic
   L-alanine [periplasm] <-> L-alanine [cytosol]

194. L-alanine transport in via proton symport, periplasmatic
   L-alanine [periplasm] + H+ [periplasm] -> L-alanine [cytosol] + H+ [cytosol]

195. Allantoin diffusion extracellular to periplasm
   Allantoin [extracellular space] <-> Allantoin [periplasm]

196. Allatoin transport in via proton symport, periplasmatic
   Allantoin [periplasm] + H+ [periplasm] <-> Allantoin [cytosol] + H+ [cytosol]

197. 4-Hydroxyalprazolam Glucuronide diffusion extracellular to periplasm
   4-Hydroxyalprazolam Glucuronide [extracellular space] <-> 4-Hydroxyalprazolam Glucuronide [periplasm]

198. Glucuronate transport in via proton symport 4-Hydroxyalprazolam Glucuronide, periplasmatic
   4-Hydroxyalprazolam Glucuronide [periplasm] + H+ [periplasm] -> 4-Hydroxyalprazolam Glucuronide [cytosol] + H+ [cytosol]

199. beta-glucuronidase reaction product export 4-Hydroxyalprazolam, periplasmatic
   4-Hydroxyalprazolam [cytosol] -> 4-Hydroxyalprazolam [periplasm]

200. 4-Hydroxyalprazolam diffusion extracellular to periplasm
   4-Hydroxyalprazolam [extracellular space] <-> 4-Hydroxyalprazolam [periplasm]

201. Alpha-Hydroxyalprazolam Glucuronide diffusion extracellular to periplasm
   Alpha-Hydroxyalprazolam Glucuronide [extracellular space] <-> Alpha-Hydroxyalprazolam Glucuronide [periplasm]

202. Glucuronate transport in via proton symport Alpha-Hydroxyalprazolam Glucuronide, periplasmatic
   Alpha-Hydroxyalprazolam Glucuronide [periplasm] + H+ [periplasm] -> Alpha-Hydroxyalprazolam Glucuronide [cytosol] + H+ [cytosol]

203. beta-glucuronidase reaction product export Alpha-Hydroxyalprazolam, periplasmatic
   Alpha-Hydroxyalprazolam [cytosol] -> Alpha-Hydroxyalprazolam [periplasm]

204. Alpha-Hydroxyalprazolam diffusion extracellular to periplasm
   Alpha-Hydroxyalprazolam [extracellular space] <-> Alpha-Hydroxyalprazolam [periplasm]

205. Desmethylalfentanil Glucuronide (AM14 Glucuronide) diffusion extracellular to periplasm
   Desmethylalfentanil Glucuronide (AM14 Glucuronide) [extracellular space] <-> Desmethylalfentanil Glucuronide (AM14 Glucuronide) [periplasm]

206. Glucuronate transport in via proton symport Desmethylalfentanil Glucuronide (AM14 Glucuronide), periplasmatic
   Desmethylalfentanil Glucuronide (AM14 Glucuronide) [periplasm] + H+ [periplasm] -> Desmethylalfentanil Glucuronide (AM14 Glucuronide) [cytosol] + H+ [cytosol]

207. beta-glucuronidase reaction product export Desmethylalfentanil (AM14), periplasmatic
   Desmethylalfentanil (AM14) [cytosol] -> Desmethylalfentanil (AM14) [periplasm]

208. Desmethylalfentanil (AM14) diffusion extracellular to periplasm
   Desmethylalfentanil (AM14) [extracellular space] <-> Desmethylalfentanil (AM14) [periplasm]

209. beta-glucuronidase reaction product export AM1c (cyclosporine), periplasmatic
   AM1c (cyclosporine) [cytosol] -> AM1c (cyclosporine) [periplasm]

210. AM1c (cyclosporine) diffusion extracellular to periplasm
   AM1c (cyclosporine) [extracellular space] <-> AM1c (cyclosporine) [periplasm]

211. AM1c-glucuronide (cyclosporine) diffusion extracellular to periplasm
   AM1c-glucuronide (cyclosporine) [extracellular space] <-> AM1c-glucuronide (cyclosporine) [periplasm]

212. Glucuronate transport in via proton symport AM1c-glucuronide (cyclosporine), periplasmatic
   AM1c-glucuronide (cyclosporine) [periplasm] + H+ [periplasm] -> AM1c-glucuronide (cyclosporine) [cytosol] + H+ [cytosol]